One subsystem of Saccharomyces_cerevisiae_(baker's_yeast)_SEED_model (yw595/SEED), a genome-scale metabolic model of Saccharomyces cerevisiae: 10 reactions and 3 genes.
The model file names no subsystems; reactions are grouped by the subsystem or pathway that their identifiers have in BiGG, VMH, KEGG or MetaCyc, so a group may be only a fragment of its pathway.

1. ATP:4-methyl-5-(2-hydroxyethyl)-thiazole 2-phosphotransferase, EC 2.7.1.50
   ATP + 4-Methyl-5--2-hydroxyethyl-thiazole <=> ADP + 4-Methyl-5--2-phosphoethyl-thiazole  (cytosol)
   Genes: THI6

2. 2-Methyl-4-amino-5-hydroxymethylpyrimidine-diphosphate:4-methyl-5-, EC 2.5.1.3
   H+ + 4-Methyl-5--2-phosphoethyl-thiazole + 4-Amino-2-methyl-5-diphosphomethylpyrimidine <=> PPi + Thiamine phosphate  (cytosol)
   Genes: THI6

3. thiamin phosphatase, extracellular, EC 3.1.3.-
   H2O + Thiamine phosphate => Phosphate + H+ + Thiamin  (cytosol)
   Genes: unknown gene

4. ATP:thiamin pyrophosphotransferase, EC 2.7.6.2
   ATP + Thiamin <=> AMP + TPP  (cytosol)
   Genes: THI80

5. ATP:thiamin pyrophosphotransferase, EC 2.7.4.15
   ATP + TPP <=> ADP + Thiamin triphosphate  (cytosol)
   Genes: THI80

6. ATP:thiamin-phosphate phosphotransferase, EC 2.7.4.16
   ATP + Thiamine phosphate <=> ADP + TPP  (cytosol)
   Genes: unknown gene

7. Thiamin hydrolase, EC 3.5.99.2
   H2O + Thiamin <=> H+ + Toxopyrimidine + 4-Methyl-5--2-hydroxyethyl-thiazole  (cytosol)
   Genes: unknown gene

8. ATP:4-amino-5-hydroxymethyl-2-methylpyrimidine 5-phosphotransferase, EC 2.7.1.49
   ATP + Toxopyrimidine <=> ADP + 4-Amino-5-phosphomethyl-2-methylpyrimidine  (cytosol)
   Genes: THI20

9. ATP:4-amino-2-methyl-5-phosphomethylpyrimidine phosphotransferase, EC 2.7.4.7
   ATP + 4-Amino-5-phosphomethyl-2-methylpyrimidine <=> ADP + 4-Amino-2-methyl-5-diphosphomethylpyrimidine  (cytosol)
   Genes: THI20

10. thiamin phosphatase, extracellular, EC 3.1.3.-
   H2O + Thiamine phosphate => Phosphate + H+ + Thiamin  (cytosol)
   Genes: unknown gene

Genes: THI6, THI20, THI80

Subsystem: Thiamine metabolism